AGORA2 Clostridium sp ASF356, a genome-scale metabolic model of Clostridium sp ASF356: subsystems with one or two reactions

Drug metabolism
- 5,6-Dihydro-5-fluorouracil + Nicotinamide adenine dinucleotide phosphate <-> 5-Fluorouracil + proton + Nicotinamide adenine dinucleotide phosphate - reduced in the cytosol. Dihydrouracil Dehydrogenase (NADP) (5,6-dihydro-fluorouracil), encoded by 97138.3.166_36.peg.
- Gemcitabine + Water + proton -> 2,2-Difluorodeoxyuridine + Ammonium in the cytosol. Cytidine Deaminase (Gemcitabine), encoded by 97138.3.2384.peg.

Fatty acid oxidation
- acyl carrier protein + Acetyl-CoA <-> Acetyl-ACP + Coenzyme A in the cytosol. Acetyl Coenzyme A Acp Transacylase (EC 2.3.1.38), encoded by C820_RS02320 and C820_RS02345.
- acyl carrier protein + Malonyl-CoA <-> Coenzyme A + Malonyl-[acyl-carrier protein] in the cytosol. Malonyl Coenzyme A-Acp Transacylase (EC 2.3.1.85), encoded by C820_RS02330.

Pentose and glucuronate interconversions
- L-arabinose <-> L-Ribulose in the cytosol. L-arabinose isomerase (EC 5.3.1.4), encoded by C820_RS07485.
- L-Ribulose 5-phosphate <-> D-xylulose 5-phosphate(2-) in the cytosol. L-ribulose-phosphate 4-epimerase (EC 5.1.3.4), encoded by C820_RS07495.

Biotin metabolism
- Holocarboxylase (biotin covalent bound to Lys residue of apoC) + ATP + Bicarbonate -> ADP + Carboxybiotin-carboxyl-carrier protein + proton + hydrogenphosphate in the cytosol. biotin-carboxyl-carrier-protein:carbon-dioxide ligase (ADP-forming), encoded by unknown gene and C820_RS02305 and C820_RS06250 and C820_RS02315.

Aminobenzoate degradation
- Benzamide + Water -> benzoate + Ammonium in the cytosol. Acylamide aminohydrolase (EC 3.5.1.4), encoded by C820_RS07430.

Benzoate degradation
- 2-Carboxy-2,5-dihydro-5-oxofuran-2-acetate + proton -> 5-Oxo-4,5-dihydrofuran-2-acetate + Carbon dioxide in the cytosol. 4-carboxymuconolactone decarboxylase (EC 4.1.1.44), encoded by C820_RS13815.

Nucleotide sugar metabolism
- dTTP + D-Glucose 1-phosphate + proton -> dTDP-glucose(2-) + Diphosphate in the cytosol. Glucose-1-Phosphate Thymidylyltransferase (EC 2.7.7.24), encoded by C820_RS11835.

Lipopolysaccharide biosynthesis
- hydrogenphosphate + Sucrose <-> D-Fructose + D-Glucose 1-phosphate in the cytosol. Glucosyltransferase IV, reversible (EC 2.4.1.-), encoded by C820_RS08970 or C820_RS02005.

tRNA Charging
- ATP + L-glutamate + tRNA (Glu) -> AMP + L-Glutamyl-tRNA(Glu) + Diphosphate in the cytosol. Glutamyl-tRNA synthetase (EC 6.1.1.17), encoded by C820_RS07545.

Miscellaneous
- Carbon dioxide + Water <-> proton + Bicarbonate in the cytosol. Carboxylic Acid Dissociation (EC 4.2.1.1), encoded by C820_RS02395.

Biosynthesis of siderophore group nonribosomal peptides
- Water + Isochorismate -> 2,3-Dihydro-2,3-dihydroxybenzoate + Pyruvate in the cytosol. isochorismatase (EC 3.3.2.1), encoded by C820_RS03150.

Squalene and cholesterol synthesis
- Isopentenyl diphosphate <-> Dimethylallyl diphosphate in the cytosol. Isopentenyl-Diphosphate D-Isomerase (EC 5.3.3.2), no gene assigned.

Oxidative phosphorylation
- Water + Diphosphate -> proton + 2 hydrogenphosphate in the cytosol. Inorganic Diphosphatase (EC 3.6.1.1), encoded by C820_RS04765.

Naphthalene degradation
- Naphthyl-2-methyl-succinic acid + Succinyl-CoA <-> Naphthyl-2-methyl-succinyl-CoA + Succinate in the cytosol. Acetyl-CoA:acetoacetyl-CoA transferase, alpha subunit (EC 2.8.3.8) (EC 2.8.3.-), encoded by unknown gene and C820_RS13250.

ROS detoxification
- Hydrogen peroxide + Reduced thioredoxin -> 2 Water + Oxidized thioredoxin in the cytosol. hydrogen peroxide reductase (thioredoxin) (EC 1.11.1.7), encoded by C820_RS12175.

Others
- Water + Peptide-L-methionine + Oxidized thioredoxin <-> Peptide-L-methionine (R)-S-oxide + Reduced thioredoxin in the cytosol. Peptide-methionine thioredoxin-disulfide S-oxidoreductase, encoded by C820_RS06520.

Sulfur metabolism
- proton + Nicotinamide adenine dinucleotide phosphate - reduced + Oxidized thioredoxin <-> Nicotinamide adenine dinucleotide phosphate + Reduced thioredoxin in the cytosol. Thioredoxin reductase (EC 1.8.1.9), encoded by C820_RS01670.